AGORA2 Acinetobacter baumannii ANC 4097: Valine, leucine, and isoleucine metabolism
Organism: Acinetobacter baumannii ANC 4097
36 reactions and 44 genes.

- (S)-3-Hydroxyisobutyryl-CoA + H2O → 3-hydroxy-2-methylpropanoate + CoA + H+ in the cytosol. 3-hydroxyisobutyryl-CoA hydrolase (EC 3.1.2.4), encoded by F912_RS06405 or F912_RS14330. MetaNetX MNXR32754.
- 3-hydroxy-2-methylpropanoate + NAD+ → 2-methyl-3-oxopropanoate + H+ + NADH in the cytosol. 3 hydroxyisobutyrate dehydrogenase (EC 1.1.1.31), encoded by F912_RS06385 or (F912_RS07395 or F912_RS12540 or F912_RS21845 or F912_RS17360). MetaNetX MNXR2960.
- 2-methyl-3-oxopropanoate + CoA + NAD+ → CO2 + NADH + Propanoyl-CoA in the cytosol. methylmalonate-semialdehyde dehydrogenase (EC 1.2.1.27), encoded by F912_RS17905 or F912_RS06380. MetaNetX MNXR3609.
- 2 isobutyryl-CoA(4-) + O2 → 2 2-Methylprop-2-enoyl-CoA + 2 H2O in the cytosol. acyl-CoA dehydrogenase (Isobutiryl-CoA) (EC 1.3.8.1), encoded by F912_RS17355 or F912_RS13245 or F912_RS11355 or F912_RS06395 or F912_RS13190. MetaNetX MNXR428.
- FAD + isobutyryl-CoA(4-) ⇌ 2-Methylprop-2-enoyl-CoA + FADH2 in the cytosol. 2-Methylpropanoyl-coa[c]:(acceptor) 2,3-oxidoreductase (EC 1.3.8.1, 1.3.8.7, 1.3.99.12), encoded by F912_RS14580. MetaNetX MNXR81485.
- (R)-2,3-Dihydroxy-3-methylbutanoate → 3-methyl-2-oxobutanoate + H2O in the cytosol. dihydroxy-acid dehydratase (2,3-dihydroxy-3-methylbutanoate) (EC 4.2.1.9), encoded by 1217638.3.3888.peg. MetaNetX MNXR68691.
- 3-Carboxy-3-hydroxy-4-methylpentanoate + CoA + H+ ⇌ 3-methyl-2-oxobutanoate + Acetyl-CoA + H2O in the cytosol. 3-methyl-2-oxobutanoate synthase (EC 2.3.3.13, 4.1.3.12), encoded by 1217638.3.494.peg. MetaNetX MNXR3135.
- 2-Oxoglutarate + L-valine ⇌ 3-methyl-2-oxobutanoate + L-glutamate in the cytosol. Valine Transaminase (EC 2.6.1.42, 2.6.1.6), encoded by 1217638.3.3322_18.peg. KEGG R01214; MetaNetX MNXR96230.
- 2-Oxoglutarate + L-isoleucine ⇌ 3-methyl-2-oxopentanoate + L-glutamate in the cytosol. Isoleucine Transaminase (EC 2.6.1.42), encoded by 1217638.3.3322_18.peg. Rhea 24804; KEGG R02199; MetaNetX MNXR96228.
- 3-methyl-2-oxopentanoate + CoA + NAD+ → 2-methylbutanoyl-CoA(4-) + CO2 + NADH in the cytosol. 2-oxoisovalerate dehydrogenase (acylating; 3-methyl-2-oxopentanoate) (EC 1.2.1.25), no gene assigned. MetaNetX MNXR79602.
- 2-methylbutanoyl-CoA(4-) + FAD ⇌ 2-methylcrotonoyl-CoA(4-) + FADH2 in the cytosol. (S)-2-methylbutanoyl-coa[c]:acceptor 2,3-oxidoreductase (EC 1.3.8.1, 1.3.8.7, 1.3.99.12), encoded by F912_RS14580. MetaNetX MNXR81481.
- 2 2-methylbutanoyl-CoA(4-) + O2 → 2 2-methylcrotonoyl-CoA(4-) + 2 H2O in the cytosol. (S)-2-methylbutanoyl-CoA:oxygen 2,3-oxidoreductase (EC 1.3.8.1), encoded by (F912_RS05165 or F912_RS19015 or F912_RS18385 or F912_RS16050 or F912_RS22670 or F912_RS06435) or (F912_RS11355 or F912_RS06395 or F912_RS17355 or F912_RS13245 or F912_RS13190). MetaNetX MNXR79601.
- 2-Oxoglutarate + L-leucine ⇌ 4-methyl-2-oxopentanoate + L-glutamate in the cytosol. Leucine Transaminase (EC 2.6.1.42, 2.6.1.6, 2.6.1.67), encoded by 1217638.3.3322_18.peg. Rhea 18324; KEGG R01090; MetaNetX MNXR96229.
- 4-methyl-2-oxopentanoate + CoA + NAD+ ⇌ CO2 + Isovaleryl-CoA + NADH in the cytosol. 2-oxoisovalerate dehydrogenase (acylating; 4-methyl-2-oxopentaoate) (EC 1.2.1.25), no gene assigned. MetaNetX MNXR3955.
- FAD + Isovaleryl-CoA ⇌ 3-methylbut-2-enoyl-CoA(4-) + FADH2 in the cytosol. 3-Methylbutanoyl-CoA:(acceptor) 2,3-oxidoreductase (EC 1.3.8.4), encoded by F912_RS13320. MetaNetX MNXR81484.
- 3-methylbut-2-enoyl-CoA(4-) + ATP + Bicarbonate ⇌ trans-3-methylglutaconyl-CoA(5-) + ADP + H+ + phosphate in the cytosol. Methylcrotonyl-CoA carboxylase (EC 6.4.1.4), encoded by F912_RS13305 or (unknown gene and F912_RS13315). MetaNetX MNXR3438.
- Hydroxymethylglutaryl-CoA ⇌ trans-3-methylglutaconyl-CoA(5-) + H2O in the cytosol. (S)-3-Hydroxy-3-methylglutaryl-CoA hydro-lyase (EC 4.2.1.18), encoded by F912_RS13310. MetaNetX MNXR3519.
- D-erythro-3-Methylmalate + NAD+ → 2-Oxobutanoate + CO2 + NADH in the cytosol. (2R,3S)-3-methylmalate:NAD+ oxidoreductase, encoded by 1217638.3.439.peg.
- 2-Oxobutanoate + Hydroxy ethyl Thiamin diphosphate ⇌ (S)-2-Aceto-2-hydroxybutanoate + Thiamine diphosphate in the cytosol. (S)-2-Aceto-2-hydroxybutanoate pyruvate-lyase (carboxylating) (EC 2.2.1.6), encoded by 1217638.3.543_6.peg or 1217638.3.544_7.peg. MetaNetX MNXR79679.
- (S)-2-Aceto-2-hydroxybutanoate ⇌ (R)-3-Hydroxy-3-methyl-2-oxopentanoate in the cytosol. (S)-2-Aceto-2-hydroxybutanoate isomerase (EC 1.1.1.86, 5.4.99.3), encoded by F912_RS08475. MetaNetX MNXR76597.
- (R)-2,3-Dihydroxy-3-methylpentanoate + NADP+ ⇌ (R)-3-Hydroxy-3-methyl-2-oxopentanoate + H+ + NADPH in the cytosol. (R)-2,3-Dihydroxy-3-methylpentanoate:NADP+ oxidoreductase (EC 1.1.1.86), encoded by F912_RS08475. MetaNetX MNXR83171.
- (S)-2-Aceto-2-hydroxybutanoate + H+ + NADPH ⇌ (R)-2,3-Dihydroxy-3-methylpentanoate + NADP+ in the cytosol. ketol-acid reductoisomerase (2-Acetolactate) (EC 1.1.1.86), encoded by 1217638.3.545.peg.
- (R)-2,3-Dihydroxy-3-methylpentanoate → 3-methyl-2-oxopentanoate + H2O in the cytosol. Dihydroxy-acid dehydratase (2,3-dihydroxy-3-methylpentanoate) (EC 4.2.1.9), encoded by 1217638.3.3888.peg. MetaNetX MNXR79704.
- H+ + Pyruvate + Thiamine diphosphate → CO2 + Hydroxy ethyl Thiamin diphosphate in the cytosol. pyruvatethiamin diphosphate acetaldehydetransferase (EC 2.2.1.6), encoded by F912_RS19565 or (F912_RS08465 and F912_RS08470) or F912_RS24035. MetaNetX MNXR73600.
- (S)-2-Acetolactate + Thiamine diphosphate ⇌ Hydroxy ethyl Thiamin diphosphate + Pyruvate in the cytosol. 2-Acetolactate pyruvate-lyase (carboxylating) (EC 2.2.1.6), encoded by 1217638.3.543_6.peg or 1217638.3.544_7.peg. MetaNetX MNXR70454.
- S-Acetyldihydrolipoamide + Thiamine diphosphate → Hydroxy ethyl Thiamin diphosphate + lipoamide in the cytosol. Lipoamide synthase (EC 1.2.4.1), encoded by F912_RS24035. MetaNetX MNXR79609.
- 3-Carboxy-2-hydroxy-4-methylpentanoate + NAD+ ⇌ 3-Carboxy-4-methyl-2-oxopentanoate + H+ + NADH in the cytosol. 3-isopropylmalate dehydrogenase (EC 1.1.1.85), encoded by 1217638.3.439.peg. MetaNetX MNXR3132.
- 3-Carboxy-4-methyl-2-oxopentanoate + H+ → 4-methyl-2-oxopentanoate + CO2 in the cytosol. 2-Oxo-4-methyl-3-carboxypentanoate decarboxylation (EC 1.1.1.85), no gene assigned. MetaNetX MNXR3962.
- 3-Carboxy-2-hydroxy-4-methylpentanoate ⇌ 2-Isopropylmaleate + H2O in the cytosol. 3-isopropylmalate dehydratase (EC 4.2.1.33), encoded by 1217638.3.436_15.peg or 1217638.3.437_16.peg. MetaNetX MNXR3134.
- 2-Isopropylmaleate + H2O ⇌ 3-Carboxy-3-hydroxy-4-methylpentanoate in the cytosol. 2-isopropylmalate hydratase (EC 4.2.1.33), encoded by 1217638.3.436_15.peg or 1217638.3.437_16.peg. MetaNetX MNXR3133.
- (R)-2,3-Dihydroxy-3-methylbutanoate + NADP+ ⇌ (S)-2-Acetolactate + H+ + NADPH in the cytosol. ketol-acid reductoisomerase (2,3-dihydroxy-3-methylbutanoate) (EC 1.1.1.86), encoded by 1217638.3.545.peg. MetaNetX MNXR69294.
- (S)-2-Acetolactate ⇌ 2-Oxo-3-hydroxyisovalerate in the cytosol. (S)-2-Acetolactate isomerase (EC 5.4.99.3, 1.1.1.86), encoded by 1217638.3.545.peg. MetaNetX MNXR74397.
- (R)-2,3-Dihydroxy-3-methylbutanoate + NADP+ ⇌ 2-Oxo-3-hydroxyisovalerate + H+ + NADPH in the cytosol. ketol-acid reductoisomerase (2,3-dihydroxy-3-methylbutanoate) (EC 1.1.1.86), encoded by 1217638.3.545.peg. MetaNetX MNXR74267.
- 2-methylacetoacetyl-CoA(4-) + CoA → Acetyl-CoA + Propanoyl-CoA in the cytosol. 2-Methylacetyl-CoA thiolase (EC 2.3.1.16), encoded by F912_RS16890 or F912_RS15045 or F912_RS21795 or F912_RS07390 or F912_RS21840. MetaNetX MNXR342.
- CoA + 3-oxopropanoate + NAD+ → Acetyl-CoA + CO2 + NADH in the cytosol. methylmalonate-semialdehyde dehydrogenase (malonic semialdehyde) (EC 1.2.1.27), encoded by F912_RS17905 or F912_RS06380. MetaNetX MNXR3607.
- Acetoacetate + Succinyl-CoA → Acetoacetyl-CoA + Succinate in the cytosol. 3-oxoacid CoA-transferase (Succinyl-CoA: acetoacetate) (EC 2.8.3.5), no gene assigned.

Genes: F912_RS08475, F912_RS14580, F912_RS06405, F912_RS14330, 1217638.3.494.peg, 1217638.3.543_6.peg, 1217638.3.544_7.peg, F912_RS19565, F912_RS08465, F912_RS08470, F912_RS24035, F912_RS05165, F912_RS19015, F912_RS18385, F912_RS16050, F912_RS22670, F912_RS06435, F912_RS11355, F912_RS06395, F912_RS17355, F912_RS13245, F912_RS13190, F912_RS13320, 1217638.3.545.peg, 1217638.3.3888.peg, F912_RS06385, F912_RS07395, F912_RS12540, F912_RS21845, F912_RS17360, 1217638.3.3322_18.peg, 1217638.3.439.peg, 1217638.3.436_15.peg, 1217638.3.437_16.peg, F912_RS16890, F912_RS15045, F912_RS21795, F912_RS07390, F912_RS21840, F912_RS13305, F912_RS13315, F912_RS13310, F912_RS17905, F912_RS06380